Cardiolipin Biosynthesis CL(13:0/i-16:0/a-21:0/22:0) (SMP0272535)

Organism: Mus musculus
Category: Metabolite Pathway / Metabolic

Summary
Cardiolipin (CL) is an important component of the inner mitochondrial membrane where it constitutes about 20% of the total lipid composition. It is essential for the optimal function of numerous enzymes that are involved in mitochondrial energy metabolism (Wikipedia). Cardiolipin biosynthesis occurs mainly in the mitochondria, but there also exists an alternative synthesis route for CDP-diacylglycerol that takes place in the endoplasmic reticulum. This second route may supplement this pathway. All membrane-localized enzymes are coloured dark green in the image. First, dihydroxyacetone phosphate (or glycerone phosphate) from glycolysis is used by the cytosolic enzyme glycerol-3-phosphate dehydrogenase [NAD(+)] to synthesize sn-glycerol 3-phosphate. Second, the mitochondrial outer membrane enzyme glycerol-3-phosphate acyltransferase esterifies an acyl-group to the sn-1 position of sn-glycerol 3-phosphate to form 1-acyl-sn-glycerol 3-phosphate (lysophosphatidic acid or LPA). Third, the enzyme 1-acyl-sn-glycerol-3-phosphate acyltransferase converts LPA into phosphatidic acid (PA or 1,2-diacyl-sn-glycerol 3-phosphate) by esterifying an acyl-group to the sn-2 position of the glycerol backbone. PA is then transferred to the inner mitochondrial membrane to continue cardiolipin synthesis. Fourth, magnesium-dependent phosphatidate cytidylyltransferase catalyzes the conversion of PA into CDP-diacylglycerol. Fifth, CDP-diacylglycerol--glycerol-3-phosphate 3-phosphatidyltransferase synthesizes phosphatidylglycerophosphate (PGP). Sixth, phosphatidylglycerophosphatase and protein-tyrosine phosphatase dephosphorylates PGP to form phosphatidylglycerol (PG). Last, cardiolipin synthase catalyzes the synthesis of cardiolipin by transferring a phosphatidyl group from a second CDP-diacylglycerol to PG. It requires a divalent metal cation cofactor.

References
PMID 3027100, PMID 3755721, PMID 3015943, PMID 1721057, PMID 16682971, PMID 16141072